OptFlux repository model yeast_7.6: Arachidonic acid metabolism
Organism: Saccharomyces cerevisiae S288C
2 reactions and 1 gene.
The model file names no subsystems; reactions are grouped by the subsystem or pathway that their identifiers have in BiGG, VMH, KEGG or MetaCyc, so a group may be only a fragment of its pathway.

reaction | equation | compartment | EC | gene rule | PMID
r_0707: leukotriene A4 hydrolase | H2O + leukotriene A4 ⇌ leukotriene B4 | cytoplasm | - | LAP2 [YNL045W] | 11601994
r_0708: leukotriene A4 hydrolase | H2O + leukotriene A4 ⇌ leukotriene B4 | nucleus | - | LAP2 [YNL045W] | 11601994